One subsystem of AGORA2 Escherichia coli KTE218, a genome-scale metabolic model of Escherichia coli KTE218, version 2.01: 1135 reactions (part 6 of 6).

- H+ [periplasm] + SCH 57871 Glucuronide [periplasm] → H+ [cytosol] + SCH 57871 Glucuronide [cytosol]. Glucuronate transport in via proton symport SCH 57871 Glucuronide, periplasmatic, no gene assigned.
- SCH 57871 [cytosol] → SCH 57871 [periplasm]. beta-glucuronidase reaction product export SCH 57871, periplasmatic, no gene assigned.
- SCH 57871 [extracellular space] ⇌ SCH 57871 [periplasm]. SCH 57871 diffusion extracellular to periplasm, no gene assigned.
- selenite [extracellular space] ⇌ selenite [periplasm]. selenite diffusion extracellular to periplasm, no gene assigned.
- selenate [extracellular space] ⇌ selenate [periplasm]. selenate diffusion extracellular to periplasm, no gene assigned.
- D-serine [extracellular space] ⇌ D-serine [periplasm]. D-serine diffusion extracellular to periplasm, no gene assigned.
- H+ [periplasm] + D-serine [periplasm] ⇌ H+ [cytosol] + D-serine [cytosol]. d_Serine transport via proton symport, periplasmatic, no gene assigned.
- L-serine [extracellular space] ⇌ L-serine [periplasm]. L-serine diffusion extracellular to periplasm, no gene assigned.
- H+ [periplasm] + L-serine [periplasm] → H+ [cytosol] + L-serine [cytosol]. Major Facilitator (Mfs) Tcdb:2.A.18.8.1, periplasmatic, no gene assigned.
- L-serine [periplasm] ⇌ L-serine [cytosol]. Major Facilitator (Mfs) Tcdb:2.A.1.44.1, periplasmatic, no gene assigned.
- Nw 1689 Acyl Glucuronide [extracellular space] ⇌ Nw 1689 Acyl Glucuronide [periplasm]. Nw 1689 Acyl Glucuronide diffusion extracellular to periplasm, no gene assigned.
- H+ [periplasm] + Nw 1689 Acyl Glucuronide [periplasm] → H+ [cytosol] + Nw 1689 Acyl Glucuronide [cytosol]. Glucuronate transport in via proton symport Nw 1689 Acyl Glucuronide, periplasmatic, no gene assigned.
- Nw 1689 (N-Dealkylated Safinamide) [cytosol] → Nw 1689 (N-Dealkylated Safinamide) [periplasm]. beta-glucuronidase reaction product export Nw 1689 (N-Dealkylated Safinamide), periplasmatic, no gene assigned.
- Nw 1689 (N-Dealkylated Safinamide) [extracellular space] ⇌ Nw 1689 (N-Dealkylated Safinamide) [periplasm]. Nw 1689 (N-Dealkylated Safinamide) diffusion extracellular to periplasm, no gene assigned.
- Sulfathiazole Glucuronide [extracellular space] ⇌ Sulfathiazole Glucuronide [periplasm]. Sulfathiazole Glucuronide diffusion extracellular to periplasm, no gene assigned.
- H+ [periplasm] + Sulfathiazole Glucuronide [periplasm] → H+ [cytosol] + Sulfathiazole Glucuronide [cytosol]. Glucuronate transport in via proton symport Sulfathiazole Glucuronide, periplasmatic, no gene assigned.
- Sulfathiazole [cytosol] → Sulfathiazole [periplasm]. beta-glucuronidase reaction product export Sulfathiazole, periplasmatic, no gene assigned.
- Sulfathiazole [extracellular space] ⇌ Sulfathiazole [periplasm]. Sulfathiazole diffusion extracellular to periplasm, no gene assigned.
- Siroheme [extracellular space] ⇌ Siroheme [periplasm]. Siroheme diffusion extracellular to periplasm, no gene assigned.
- ATP [cytosol] + H2O [cytosol] + Siroheme [periplasm] → ADP [cytosol] + H+ [cytosol] + phosphate [cytosol] + Siroheme [cytosol]. Siroheme transport via ABC system, periplasmatic, no gene assigned.
- simvastatin-acyl-glucuronide [extracellular space] ⇌ simvastatin-acyl-glucuronide [periplasm]. simvastatin-acyl-glucuronide diffusion extracellular to periplasm, no gene assigned.
- H+ [periplasm] + simvastatin-acyl-glucuronide [periplasm] → H+ [cytosol] + simvastatin-acyl-glucuronide [cytosol]. Glucuronate transport in via proton symport simvastatin-acyl-glucuronide, periplasmatic, no gene assigned.
- 2-Sulfamoylacetylphenol Glucuronide [extracellular space] ⇌ 2-Sulfamoylacetylphenol Glucuronide [periplasm]. 2-Sulfamoylacetylphenol Glucuronide diffusion extracellular to periplasm, no gene assigned.
- H+ [periplasm] + 2-Sulfamoylacetylphenol Glucuronide [periplasm] → H+ [cytosol] + 2-Sulfamoylacetylphenol Glucuronide [cytosol]. Glucuronate transport in via proton symport 2-Sulfamoylacetylphenol Glucuronide, periplasmatic, no gene assigned.
- 2-Sulfamoylacetylphenol [cytosol] → 2-Sulfamoylacetylphenol [periplasm]. beta-glucuronidase reaction product export 2-Sulfamoylacetylphenol, periplasmatic, no gene assigned.
- 2-Sulfamoylacetylphenol [extracellular space] ⇌ 2-Sulfamoylacetylphenol [periplasm]. 2-Sulfamoylacetylphenol diffusion extracellular to periplasm, no gene assigned.
- simvastatin dihydroxy acid form [cytosol] → simvastatin dihydroxy acid form [periplasm]. beta-glucuronidase reaction product export simvastatin dihydroxy acid form, periplasmatic, no gene assigned.
- simvastatin dihydroxy acid form [extracellular space] ⇌ simvastatin dihydroxy acid form [periplasm]. simvastatin dihydroxy acid form diffusion extracellular to periplasm, no gene assigned.
- SN38 glucuronide [extracellular space] ⇌ SN38 glucuronide [periplasm]. SN38 glucuronide diffusion extracellular to periplasm, no gene assigned.
- H+ [periplasm] + SN38 glucuronide [periplasm] → H+ [cytosol] + SN38 glucuronide [cytosol]. Glucuronate transport in via proton symport SN38 glucuronide, periplasmatic, no gene assigned.
- SN-38 [cytosol] → SN-38 [periplasm]. beta-glucuronidase reaction product export SN-38 (active metabolite of irinotecan), periplasmatic, no gene assigned.
- SN-38 [extracellular space] ⇌ SN-38 [periplasm]. SN-38 diffusion extracellular to periplasm, no gene assigned.
- sulfate [extracellular space] ⇌ sulfate [periplasm]. sulfate diffusion extracellular to periplasm, no gene assigned.
- H+ [periplasm] + sulfate [periplasm] ⇌ H+ [cytosol] + sulfate [cytosol]. sulfate transport in via proton symport, periplasmatic, no gene assigned.
- ATP [cytosol] + H2O [cytosol] + sulfate [periplasm] → ADP [cytosol] + H+ [cytosol] + phosphate [cytosol] + sulfate [cytosol]. sulfate transport via ABC system, periplasmatic (EC 3.6.3.25), no gene assigned.
- Spermidine [extracellular space] ⇌ Spermidine [periplasm]. Spermidine diffusion extracellular to periplasm, no gene assigned.
- ATP [cytosol] + H2O [cytosol] + Spermidine [periplasm] → ADP [cytosol] + H+ [cytosol] + phosphate [cytosol] + Spermidine [cytosol]. spermidine transport via ABC system, periplasmatic (EC 3.6.3.31), no gene assigned.
- Sulfinpyrazone Glucuronide [extracellular space] ⇌ Sulfinpyrazone Glucuronide [periplasm]. Sulfinpyrazone Glucuronide diffusion extracellular to periplasm, no gene assigned.
- H+ [periplasm] + Sulfinpyrazone Glucuronide [periplasm] → H+ [cytosol] + Sulfinpyrazone Glucuronide [cytosol]. Glucuronate transport in via proton symport Sulfinpyrazone Glucuronide, periplasmatic, no gene assigned.
- Sulfinpyrazone Sulfone Glucuronide [extracellular space] ⇌ Sulfinpyrazone Sulfone Glucuronide [periplasm]. Sulfinpyrazone Sulfone Glucuronide diffusion extracellular to periplasm, no gene assigned.
- H+ [periplasm] + Sulfinpyrazone Sulfone Glucuronide [periplasm] → H+ [cytosol] + Sulfinpyrazone Sulfone Glucuronide [cytosol]. Glucuronate transport in via proton symport Sulfinpyrazone Sulfone Glucuronide, periplasmatic, no gene assigned.
- Sulfinpyrazone Sulfone [cytosol] → Sulfinpyrazone Sulfone [periplasm]. beta-glucuronidase reaction product export Sulfinpyrazone Sulfone, periplasmatic, no gene assigned.
- Sulfinpyrazone Sulfone [extracellular space] ⇌ Sulfinpyrazone Sulfone [periplasm]. Sulfinpyrazone Sulfone diffusion extracellular to periplasm, no gene assigned.
- Sulfinpyrazone [cytosol] → Sulfinpyrazone [periplasm]. beta-glucuronidase reaction product export Sulfinpyrazone, periplasmatic, no gene assigned.
- Sulfinpyrazone [extracellular space] ⇌ Sulfinpyrazone [periplasm]. Sulfinpyrazone diffusion extracellular to periplasm, no gene assigned.
- Sitagliptin M3 (Ether Glucuronide Conjugate Of A Hydroxylated Derivative) [extracellular space] ⇌ Sitagliptin M3 (Ether Glucuronide Conjugate Of A Hydroxylated Derivative) [periplasm]. Sitagliptin M3 (Ether Glucuronide Conjugate Of A Hydroxylated Derivative) diffusion extracellular to periplasm, no gene assigned.
- H+ [periplasm] + Sitagliptin M3 (Ether Glucuronide Conjugate Of A Hydroxylated Derivative) [periplasm] → H+ [cytosol] + Sitagliptin M3 (Ether Glucuronide Conjugate Of A Hydroxylated Derivative) [cytosol]. Glucuronate transport in via proton symport Sitagliptin M3 (Ether Glucuronide Conjugate Of A Hydroxylated Derivative), periplasm... <Preview truncated at 128 characters>, no gene assigned.
- Sitagliptin M4 (N-Carbomyl Glucuronide Conjugate) [extracellular space] ⇌ Sitagliptin M4 (N-Carbomyl Glucuronide Conjugate) [periplasm]. Sitagliptin M4 (N-Carbomyl Glucuronide Conjugate) diffusion extracellular to periplasm, no gene assigned.
- H+ [periplasm] + Sitagliptin M4 (N-Carbomyl Glucuronide Conjugate) [periplasm] → H+ [cytosol] + Sitagliptin M4 (N-Carbomyl Glucuronide Conjugate) [cytosol]. Glucuronate transport in via proton symport Sitagliptin M4 (N-Carbomyl Glucuronide Conjugate), periplasmatic, no gene assigned.
- Sitagliptin [cytosol] → Sitagliptin [periplasm]. beta-glucuronidase reaction product export Sitagliptin, periplasmatic, no gene assigned.
- Sitagliptin [extracellular space] ⇌ Sitagliptin [periplasm]. Sitagliptin diffusion extracellular to periplasm, no gene assigned.
- Sucrose [extracellular space] ⇌ Sucrose [periplasm]. Sucrose diffusion extracellular to periplasm, no gene assigned.
- Phosphoenolpyruvate [cytosol] + Sucrose [periplasm] → Pyruvate [cytosol] + Sucrose 6-phosphate [cytosol]. sucrose transport via PEP:Pyr PTS, periplasmatic, no gene assigned.
- sulfoacetate [extracellular space] ⇌ sulfoacetate [periplasm]. sulfoacetate diffusion extracellular to periplasm, no gene assigned.
- ATP [cytosol] + H2O [cytosol] + sulfoacetate [periplasm] → ADP [cytosol] + H+ [cytosol] + phosphate [cytosol] + sulfoacetate [cytosol]. sulfoacetate transport via ABC system, periplasmatic, no gene assigned.
- S-4-Hydroxywarfarin Glucuronate [extracellular space] ⇌ S-4-Hydroxywarfarin Glucuronate [periplasm]. S-4-Hydroxywarfarin Glucuronate diffusion extracellular to periplasm, no gene assigned.
- S-4-Hydroxywarfarin Glucuronate [periplasm] + H+ [periplasm] → S-4-Hydroxywarfarin Glucuronate [cytosol] + H+ [cytosol]. Glucuronate transport in via proton symport S-4-Hydroxywarfarin Glucuronate, periplasmatic, no gene assigned.
- S-4-Hydroxywarfarin [cytosol] → S-4-Hydroxywarfarin [periplasm]. beta-glucuronidase reaction product export S-4-Hydroxywarfarin, periplasmatic, no gene assigned.
- S-4-Hydroxywarfarin [extracellular space] ⇌ S-4-Hydroxywarfarin [periplasm]. S-4-Hydroxywarfarin diffusion extracellular to periplasm, no gene assigned.
- S-6-Hydroxywarfarin Glucuronate [extracellular space] ⇌ S-6-Hydroxywarfarin Glucuronate [periplasm]. S-6-Hydroxywarfarin Glucuronate diffusion extracellular to periplasm, no gene assigned.
- S-6-Hydroxywarfarin Glucuronate [periplasm] + H+ [periplasm] → S-6-Hydroxywarfarin Glucuronate [cytosol] + H+ [cytosol]. Glucuronate transport in via proton symport S-6-Hydroxywarfarin Glucuronate, periplasmatic, no gene assigned.
- S-6-Hydroxywarfarin [cytosol] → S-6-Hydroxywarfarin [periplasm]. beta-glucuronidase reaction product export S-6-Hydroxywarfarin, periplasmatic, no gene assigned.
- S-6-Hydroxywarfarin [extracellular space] ⇌ S-6-Hydroxywarfarin [periplasm]. S-6-Hydroxywarfarin diffusion extracellular to periplasm, no gene assigned.
- D-Tagaturonate [extracellular space] ⇌ D-Tagaturonate [periplasm]. D-Tagaturonate diffusion extracellular to periplasm, no gene assigned.
- ATP [cytosol] + H2O [cytosol] + D-Tagaturonate [periplasm] → ADP [cytosol] + H+ [cytosol] + phosphate [cytosol] + D-Tagaturonate [cytosol]. D-Tagaturonate transport via ABC system, periplasmatic, no gene assigned.
- N-(2-Methyl-3-Chlorophenyl)-Anthranilic Acid [extracellular space] ⇌ N-(2-Methyl-3-Chlorophenyl)-Anthranilic Acid [periplasm]. N-(2-Methyl-3-Chlorophenyl)-Anthranilic Acid diffusion extracellular to periplasm, no gene assigned.
- H+ [periplasm] + N-(2-Methyl-3-Chlorophenyl)-Anthranilic Acid [periplasm] → H+ [cytosol] + N-(2-Methyl-3-Chlorophenyl)-Anthranilic Acid [cytosol]. Glucuronate transport in via proton symport N-(2-Methyl-3-Chlorophenyl)-Anthranilic Acid, periplasmatic, no gene assigned.
- Taurine [extracellular space] ⇌ Taurine [periplasm]. Taurine diffusion extracellular to periplasm, no gene assigned.
- ATP [cytosol] + H2O [cytosol] + Taurine [periplasm] → ADP [cytosol] + H+ [cytosol] + phosphate [cytosol] + Taurine [cytosol]. taurine transport via ABC system, periplasmatic (EC 3.6.3.36), no gene assigned.
- taurocholate [extracellular space] ⇌ taurocholate [periplasm]. Taurocholate diffusion extracellular to periplasm, no gene assigned.
- taurochenodeoxycholate [extracellular space] ⇌ taurochenodeoxycholate [periplasm]. taurochenodeoxycholate diffusion extracellular to periplasm, no gene assigned.
- Taurodeoxycholic acid [extracellular space] ⇌ Taurodeoxycholic acid [periplasm]. Taurodeoxycholic acid diffusion extracellular to periplasm, no gene assigned.
- Troglitazone Glucuronide [extracellular space] ⇌ Troglitazone Glucuronide [periplasm]. Troglitazone Glucuronide diffusion extracellular to periplasm, no gene assigned.
- H+ [periplasm] + Troglitazone Glucuronide [periplasm] → H+ [cytosol] + Troglitazone Glucuronide [cytosol]. Glucuronate transport in via proton symport Troglitazone Glucuronide, periplasmatic, no gene assigned.
- Troglitazone [cytosol] → Troglitazone [periplasm]. beta-glucuronidase reaction product export Troglitazone, periplasmatic, no gene assigned.
- Troglitazone [extracellular space] ⇌ Troglitazone [periplasm]. Troglitazone diffusion extracellular to periplasm, no gene assigned.
- 5,6,7,8-Tetrahydrofolate [cytosol] → 5,6,7,8-Tetrahydrofolate [periplasm]. Tetrahydrofolate secretion, periplasmatic, no gene assigned.
- 5,6,7,8-Tetrahydrofolate [extracellular space] ⇌ 5,6,7,8-Tetrahydrofolate [periplasm]. 5,6,7,8-Tetrahydrofolate diffusion extracellular to periplasm, no gene assigned.
- Thiamin [extracellular space] ⇌ Thiamin [periplasm]. Thiamin diffusion extracellular to periplasm, no gene assigned.
- ATP [cytosol] + H2O [cytosol] + Thiamin [periplasm] → ADP [cytosol] + H+ [cytosol] + phosphate [cytosol] + Thiamin [cytosol]. thiamine transport via ABC system, periplasmatic, no gene assigned.
- H+ [cytosol] + Thiamin [periplasm] ⇌ H+ [periplasm] + Thiamin [cytosol]. Thiamine Transport in via Proton Antiport, periplasmatic, no gene assigned.
- L-threonine [extracellular space] ⇌ L-threonine [periplasm]. L-threonine diffusion extracellular to periplasm, no gene assigned.
- H+ [periplasm] + L-threonine [periplasm] ⇌ H+ [cytosol] + L-threonine [cytosol]. L-threonine reversible transport via proton symport, periplasmatic, no gene assigned.
- thiomethyl-sulphoxide-conjugate-acetaminophen [cytosol] → thiomethyl-sulphoxide-conjugate-acetaminophen [periplasm]. beta-glucuronidase reaction product export thiomethyl-sulphoxide-conjugate-acetaminophen, periplasmatic, no gene assigned.
- thiomethyl-sulphoxide-conjugate-acetaminophen [extracellular space] ⇌ thiomethyl-sulphoxide-conjugate-acetaminophen [periplasm]. thiomethyl-sulphoxide-conjugate-acetaminophen diffusion extracellular to periplasm, no gene assigned.
- Thymidine [extracellular space] ⇌ Thymidine [periplasm]. Thymidine diffusion extracellular to periplasm, no gene assigned.
- H+ [periplasm] + Thymidine [periplasm] ⇌ H+ [cytosol] + Thymidine [cytosol]. Thymidine Transport in via Proton Symport Reversible, periplasmatic, no gene assigned.
- Tolfenamic Acid 1A [cytosol] → Tolfenamic Acid 1A [periplasm]. beta-glucuronidase reaction product export Tolfenamic Acid 1A, periplasmatic, no gene assigned.
- Tolfenamic Acid 1A [extracellular space] ⇌ Tolfenamic Acid 1A [periplasm]. Tolfenamic Acid 1A diffusion extracellular to periplasm, no gene assigned.
- Tolfenamic Acid 1B [cytosol] → Tolfenamic Acid 1B [periplasm]. beta-glucuronidase reaction product export Tolfenamic Acid 1B, periplasmatic, no gene assigned.
- Tolfenamic Acid 1B [extracellular space] ⇌ Tolfenamic Acid 1B [periplasm]. Tolfenamic Acid 1B diffusion extracellular to periplasm, no gene assigned.
- Tolfenamic Acid 1X [cytosol] → Tolfenamic Acid 1X [periplasm]. beta-glucuronidase reaction product export Tolfenamic Acid 1X, periplasmatic, no gene assigned.
- Tolfenamic Acid 1X [extracellular space] ⇌ Tolfenamic Acid 1X [periplasm]. Tolfenamic Acid 1X diffusion extracellular to periplasm, no gene assigned.
- Tolfenamic Acid 2A [cytosol] → Tolfenamic Acid 2A [periplasm]. beta-glucuronidase reaction product export Tolfenamic Acid 2A, periplasmatic, no gene assigned.
- Tolfenamic Acid 2A [extracellular space] ⇌ Tolfenamic Acid 2A [periplasm]. Tolfenamic Acid 2A diffusion extracellular to periplasm, no gene assigned.
- Tolfenamic Acid 2 [cytosol] → Tolfenamic Acid 2 [periplasm]. beta-glucuronidase reaction product export Tolfenamic Acid 2, periplasmatic, no gene assigned.
- Tolfenamic Acid 2 [extracellular space] ⇌ Tolfenamic Acid 2 [periplasm]. Tolfenamic Acid 2 diffusion extracellular to periplasm, no gene assigned.
- Tolfenamic Acid 3 [cytosol] → Tolfenamic Acid 3 [periplasm]. beta-glucuronidase reaction product export Tolfenamic Acid 3, periplasmatic, no gene assigned.
- Tolfenamic Acid 3 [extracellular space] ⇌ Tolfenamic Acid 3 [periplasm]. Tolfenamic Acid 3 diffusion extracellular to periplasm, no gene assigned.
- Tolfenamic Acid 4 [cytosol] → Tolfenamic Acid 4 [periplasm]. beta-glucuronidase reaction product export Tolfenamic Acid 4, periplasmatic, no gene assigned.
- Tolfenamic Acid 4 [extracellular space] ⇌ Tolfenamic Acid 4 [periplasm]. Tolfenamic Acid 4 diffusion extracellular to periplasm, no gene assigned.
- N-(2-Hydroxymethyl-3-Chlorophenyl)-Anthranilic Acid [extracellular space] ⇌ N-(2-Hydroxymethyl-3-Chlorophenyl)-Anthranilic Acid [periplasm]. N-(2-Hydroxymethyl-3-Chlorophenyl)-Anthranilic Acid  diffusion extracellular to periplasm, no gene assigned.
- H+ [periplasm] + N-(2-Hydroxymethyl-3-Chlorophenyl)-Anthranilic Acid [periplasm] → H+ [cytosol] + N-(2-Hydroxymethyl-3-Chlorophenyl)-Anthranilic Acid [cytosol]. Glucuronate transport in via proton symport N-(2-Hydroxymethyl-3-Chlorophenyl)-Anthranilic Acid, periplasmatic, no gene assigned.
- N-(2-Hydroxymethyl-3-Chloro-4-Hydroxyphenyl)-Anthranilic Acid [extracellular space] ⇌ N-(2-Hydroxymethyl-3-Chloro-4-Hydroxyphenyl)-Anthranilic Acid [periplasm]. N-(2-Hydroxymethyl-3-Chloro-4-Hydroxyphenyl)-Anthranilic Acid  diffusion extracellular to periplasm, no gene assigned.
- H+ [periplasm] + N-(2-Hydroxymethyl-3-Chloro-4-Hydroxyphenyl)-Anthranilic Acid [periplasm] → H+ [cytosol] + N-(2-Hydroxymethyl-3-Chloro-4-Hydroxyphenyl)-Anthranilic Acid [cytosol]. Glucuronate transport in via proton symport N-(2-Hydroxymethyl-3-Chloro-4-Hydroxyphenyl)-Anthranilic Acid, periplasmatic, no gene assigned.
- N-(2-Formyl-3-Chlorophenyl) Anthranilic Acid [extracellular space] ⇌ N-(2-Formyl-3-Chlorophenyl) Anthranilic Acid [periplasm]. N-(2-Formyl-3-Chlorophenyl) Anthranilic Acid  diffusion extracellular to periplasm, no gene assigned.
- H+ [periplasm] + N-(2-Formyl-3-Chlorophenyl) Anthranilic Acid [periplasm] → H+ [cytosol] + N-(2-Formyl-3-Chlorophenyl) Anthranilic Acid [cytosol]. Glucuronate transport in via proton symport N-(2-Formyl-3-Chlorophenyl) Anthranilic Acid, periplasmatic, no gene assigned.
- Tolfenamic Acid M4A [extracellular space] ⇌ Tolfenamic Acid M4A [periplasm]. Tolfenamic Acid M4A diffusion extracellular to periplasm, no gene assigned.
- H+ [periplasm] + Tolfenamic Acid M4A [periplasm] → H+ [cytosol] + Tolfenamic Acid M4A [cytosol]. Glucuronate transport in via proton symport Tolfenamic Acid M4A, periplasmatic, no gene assigned.
- N-(2-Methyl-3- Chloro-4-Hydroxyphenyl)-Anthranilic Acid [extracellular space] ⇌ N-(2-Methyl-3- Chloro-4-Hydroxyphenyl)-Anthranilic Acid [periplasm]. N-(2-Methyl-3- Chloro-4-Hydroxyphenyl)-Anthranilic Acid  diffusion extracellular to periplasm, no gene assigned.
- H+ [periplasm] + N-(2-Methyl-3- Chloro-4-Hydroxyphenyl)-Anthranilic Acid [periplasm] → H+ [cytosol] + N-(2-Methyl-3- Chloro-4-Hydroxyphenyl)-Anthranilic Acid [cytosol]. Glucuronate transport in via proton symport N-(2-Methyl-3- Chloro-4-Hydroxyphenyl)-Anthranilic Acid, periplasmatic, no gene assigned.
- Tolfenamic Acid M5A [extracellular space] ⇌ Tolfenamic Acid M5A [periplasm]. Tolfenamic Acid M5A diffusion extracellular to periplasm, no gene assigned.
- H+ [periplasm] + Tolfenamic Acid M5A [periplasm] → H+ [cytosol] + Tolfenamic Acid M5A [cytosol]. Glucuronate transport in via proton symport Tolfenamic Acid M5A, periplasmatic, no gene assigned.
- Tolfenamic Acid M5B [extracellular space] ⇌ Tolfenamic Acid M5B [periplasm]. Tolfenamic Acid M5B diffusion extracellular to periplasm, no gene assigned.
- H+ [periplasm] + Tolfenamic Acid M5B [periplasm] → H+ [cytosol] + Tolfenamic Acid M5B [cytosol]. Glucuronate transport in via proton symport Tolfenamic Acid M5B, periplasmatic, no gene assigned.
- N-(2-Methyl-3-Chloro-5-Hydroxyphenyl)-Anthranilic Acid [extracellular space] ⇌ N-(2-Methyl-3-Chloro-5-Hydroxyphenyl)-Anthranilic Acid [periplasm]. N-(2-Methyl-3-Chloro-5-Hydroxyphenyl)-Anthranilic Acid  diffusion extracellular to periplasm, no gene assigned.
- H+ [periplasm] + N-(2-Methyl-3-Chloro-5-Hydroxyphenyl)-Anthranilic Acid [periplasm] → H+ [cytosol] + N-(2-Methyl-3-Chloro-5-Hydroxyphenyl)-Anthranilic Acid [cytosol]. Glucuronate transport in via proton symport N-(2-Methyl-3-Chloro-5-Hydroxyphenyl)-Anthranilic Acid, periplasmatic, no gene assigned.
- N-(2-Methyl-3-Chloro-5-Hydroxyphenyl)-Anthranilic Acid [cytosol] → N-(2-Methyl-3-Chloro-5-Hydroxyphenyl)-Anthranilic Acid [periplasm]. beta-glucuronidase reaction product export N-(2-Methyl-3-Chloro-5-Hydroxyphenyl)-Anthranilic Acid, periplasmatic, no gene assigned.
- N-(2-Carboxy-3-Chlorophenyl)-Anthranilic Acid [extracellular space] ⇌ N-(2-Carboxy-3-Chlorophenyl)-Anthranilic Acid [periplasm]. N-(2-Carboxy-3-Chlorophenyl)-Anthranilic Acid  diffusion extracellular to periplasm, no gene assigned.
- H+ [periplasm] + N-(2-Carboxy-3-Chlorophenyl)-Anthranilic Acid [periplasm] → H+ [cytosol] + N-(2-Carboxy-3-Chlorophenyl)-Anthranilic Acid [cytosol]. Glucuronate transport in via proton symport N-(2-Carboxy-3-Chlorophenyl)-Anthranilic Acid, periplasmatic, no gene assigned.
- N-(2-Methyl-3-Chloro-4-Metoxyphenyl)-Anthranilic Acid [extracellular space] ⇌ N-(2-Methyl-3-Chloro-4-Metoxyphenyl)-Anthranilic Acid [periplasm]. N-(2-Methyl-3-Chloro-4-Metoxyphenyl)-Anthranilic Acid  diffusion extracellular to periplasm, no gene assigned.
- H+ [periplasm] + N-(2-Methyl-3-Chloro-4-Metoxyphenyl)-Anthranilic Acid [periplasm] → H+ [cytosol] + N-(2-Methyl-3-Chloro-4-Metoxyphenyl)-Anthranilic Acid [cytosol]. Glucuronate transport in via proton symport N-(2-Methyl-3-Chloro-4-Metoxyphenyl)-Anthranilic Acid, periplasmatic, no gene assigned.
- Tolfenamic Acid [cytosol] → Tolfenamic Acid [periplasm]. beta-glucuronidase reaction product export Tolfenamic Acid, periplasmatic, no gene assigned.
- Tolfenamic Acid [extracellular space] ⇌ Tolfenamic Acid [periplasm]. Tolfenamic Acid diffusion extracellular to periplasm, no gene assigned.
- Telmisartan Glucuronide [extracellular space] ⇌ Telmisartan Glucuronide [periplasm]. Telmisartan Glucuronide diffusion extracellular to periplasm, no gene assigned.
- H+ [periplasm] + Telmisartan Glucuronide [periplasm] → H+ [cytosol] + Telmisartan Glucuronide [cytosol]. Glucuronate transport in via proton symport Telmisartan Glucuronide, periplasmatic, no gene assigned.
- Telmisartan [cytosol] → Telmisartan [periplasm]. beta-glucuronidase reaction product export Telmisartan, periplasmatic, no gene assigned.
- Telmisartan [extracellular space] ⇌ Telmisartan [periplasm]. Telmisartan diffusion extracellular to periplasm, no gene assigned.
- thiomethyl-conjugate-acetaminophen [cytosol] → thiomethyl-conjugate-acetaminophen [periplasm]. beta-glucuronidase reaction product export thiomethyl-conjugate-acetaminophen, periplasmatic, no gene assigned.
- thiomethyl-conjugate-acetaminophen [extracellular space] ⇌ thiomethyl-conjugate-acetaminophen [periplasm]. thiomethyl-conjugate-acetaminophen diffusion extracellular to periplasm, no gene assigned.
- Trimethylamine N-oxide [extracellular space] ⇌ Trimethylamine N-oxide [periplasm]. Trimethylamine N-oxide diffusion extracellular to periplasm, no gene assigned.
- trimethylamine [extracellular space] ⇌ trimethylamine [periplasm]. trimethylamine diffusion extracellular to periplasm, no gene assigned.
- Tolcapone N-Acetyl Amino Glucuronide [extracellular space] ⇌ Tolcapone N-Acetyl Amino Glucuronide [periplasm]. Tolcapone N-Acetyl Amino Glucuronide diffusion extracellular to periplasm, no gene assigned.
- H+ [periplasm] + Tolcapone N-Acetyl Amino Glucuronide [periplasm] → H+ [cytosol] + Tolcapone N-Acetyl Amino Glucuronide [cytosol]. Glucuronate transport in via proton symport Tolcapone N-Acetyl Amino Glucuronide, periplasmatic, no gene assigned.
- Tolcapone N-Acetyl Amino Metabolite [cytosol] → Tolcapone N-Acetyl Amino Metabolite [periplasm]. beta-glucuronidase reaction product export Tolcapone N-Acetyl Amino Metabolite, periplasmatic, no gene assigned.
- Tolcapone N-Acetyl Amino Metabolite [extracellular space] ⇌ Tolcapone N-Acetyl Amino Metabolite [periplasm]. Tolcapone N-Acetyl Amino Metabolite diffusion extracellular to periplasm, no gene assigned.
- Tolcapone Amine Glucuronide [extracellular space] ⇌ Tolcapone Amine Glucuronide [periplasm]. Tolcapone Amine Glucuronide diffusion extracellular to periplasm, no gene assigned.
- H+ [periplasm] + Tolcapone Amine Glucuronide [periplasm] → H+ [cytosol] + Tolcapone Amine Glucuronide [cytosol]. Glucuronate transport in via proton symport Tolcapone Amine Glucuronide, periplasmatic, no gene assigned.
- Tolcapone Amine Derivative [cytosol] → Tolcapone Amine Derivative [periplasm]. beta-glucuronidase reaction product export Tolcapone Amine Derivative, periplasmatic, no gene assigned.
- Tolcapone Amine Derivative [extracellular space] ⇌ Tolcapone Amine Derivative [periplasm]. Tolcapone Amine Derivative diffusion extracellular to periplasm, no gene assigned.
- Tolcapone 3-Beta-D-Glucuronide [extracellular space] ⇌ Tolcapone 3-Beta-D-Glucuronide [periplasm]. Tolcapone 3-Beta-D-Glucuronide diffusion extracellular to periplasm, no gene assigned.
- H+ [periplasm] + Tolcapone 3-Beta-D-Glucuronide [periplasm] → H+ [cytosol] + Tolcapone 3-Beta-D-Glucuronide [cytosol]. Glucuronate transport in via proton symport Tolcapone 3-Beta-D-Glucuronide, periplasmatic, no gene assigned.
- Tolcapone [cytosol] → Tolcapone [periplasm]. beta-glucuronidase reaction product export Tolcapone?Ñ?è, periplasmatic, no gene assigned.
- Tolcapone [extracellular space] ⇌ Tolcapone [periplasm]. Tolcapone?Ñ?è diffusion extracellular to periplasm, no gene assigned.
- Tempol Hydroxylamine [cytosol] → Tempol Hydroxylamine [periplasm]. beta-glucuronidase reaction product export Tempol Hydroxylamine, periplasmatic, no gene assigned.
- Tempol Hydroxylamine [extracellular space] ⇌ Tempol Hydroxylamine [periplasm]. Tempol Hydroxylamine diffusion extracellular to periplasm, no gene assigned.
- Tempol 1-O-Glucuronide And 4-O-Glucoside [extracellular space] ⇌ Tempol 1-O-Glucuronide And 4-O-Glucoside [periplasm]. Tempol 1-O-Glucuronide And 4-O-Glucoside diffusion extracellular to periplasm, no gene assigned.
- H+ [periplasm] + Tempol 1-O-Glucuronide And 4-O-Glucoside [periplasm] → H+ [cytosol] + Tempol 1-O-Glucuronide And 4-O-Glucoside [cytosol]. Glucuronate transport in via proton symport Tempol 1-O-Glucuronide And 4-O-Glucoside, periplasmatic, no gene assigned.
- Tempol 4-O-Glucuronide [extracellular space] ⇌ Tempol 4-O-Glucuronide [periplasm]. Tempol 4-O-Glucuronide diffusion extracellular to periplasm, no gene assigned.
- H+ [periplasm] + Tempol 4-O-Glucuronide [periplasm] → H+ [cytosol] + Tempol 4-O-Glucuronide [cytosol]. Glucuronate transport in via proton symport Tempol 4-O-Glucuronide, periplasmatic, no gene assigned.
- Tempol 4-O-Glucoside [cytosol] → Tempol 4-O-Glucoside [periplasm]. beta-glucuronidase reaction product export Tempol 4-O-Glucoside, periplasmatic, no gene assigned.
- Tempol 4-O-Glucoside [extracellular space] ⇌ Tempol 4-O-Glucoside [periplasm]. Tempol 4-O-Glucoside diffusion extracellular to periplasm, no gene assigned.
- Trehalose [extracellular space] ⇌ Trehalose [periplasm]. Trehalose diffusion extracellular to periplasm, no gene assigned.
- Phosphoenolpyruvate [cytosol] + Trehalose [periplasm] → Pyruvate [cytosol] + alpha,alpha-Trehalose 6-phosphate [cytosol]. trehalose transport via PEP:Pyr PTS, periplasmatic (EC 2.7.1.69), no gene assigned.
- L-tryptophan [extracellular space] ⇌ L-tryptophan [periplasm]. L-tryptophan diffusion extracellular to periplasm, no gene assigned.
- H+ [periplasm] + L-tryptophan [periplasm] ⇌ H+ [cytosol] + L-tryptophan [cytosol]. L-tryptophan reversible transport via proton symport, periplasmatic, no gene assigned.
- thiomethyl-sulphoxide-acetaminophen-glucuronide [extracellular space] ⇌ thiomethyl-sulphoxide-acetaminophen-glucuronide [periplasm]. thiomethyl-sulphoxide-acetaminophen-glucuronide diffusion extracellular to periplasm, no gene assigned.
- H+ [periplasm] + thiomethyl-sulphoxide-acetaminophen-glucuronide [periplasm] → H+ [cytosol] + thiomethyl-sulphoxide-acetaminophen-glucuronide [cytosol]. Glucuronate transport in via proton symport thiomethyl-sulphoxide-acetaminophen-glucuronide, periplasmatic, no gene assigned.
- thiosulfate(2-) [extracellular space] ⇌ thiosulfate(2-) [periplasm]. thiosulfate(2-) diffusion extracellular to periplasm, no gene assigned.
- ATP [cytosol] + H2O [cytosol] + thiosulfate(2-) [periplasm] → ADP [cytosol] + H+ [cytosol] + phosphate [cytosol] + thiosulfate(2-) [cytosol]. thiosulfate transport via ABC system, periplasmatic (EC 3.6.3.25), no gene assigned.
- tetradecanoate (n-C14:0) [extracellular space] ⇌ tetradecanoate (n-C14:0) [periplasm]. tetradecanoate (n-C14:0) diffusion extracellular to periplasm, no gene assigned.
- H+ [periplasm] + tetradecanoate (n-C14:0) [periplasm] → H+ [cytosol] + tetradecanoate (n-C14:0) [cytosol]. Tetradecanoate transport via proton symport, periplasmatic, no gene assigned.
- L-tyrosine [extracellular space] ⇌ L-tyrosine [periplasm]. L-tyrosine diffusion extracellular to periplasm, no gene assigned.
- H+ [periplasm] + L-tyrosine [periplasm] ⇌ H+ [cytosol] + L-tyrosine [cytosol]. L-tyrosine reversible transport via proton symport, periplasmatic, no gene assigned.
- uracil [extracellular space] ⇌ uracil [periplasm]. uracil diffusion extracellular to periplasm, no gene assigned.
- H+ [periplasm] + uracil [periplasm] → H+ [cytosol] + uracil [cytosol]. uracil transport in via proton symport, periplasmatic, no gene assigned.
- Uridine [extracellular space] ⇌ Uridine [periplasm]. Uridine diffusion extracellular to periplasm, no gene assigned.
- H+ [periplasm] + Uridine [periplasm] ⇌ H+ [cytosol] + Uridine [cytosol]. Uridine Transport in via Proton Symport Reversible, periplasmatic, no gene assigned.
- L-valine [extracellular space] ⇌ L-valine [periplasm]. L-valine diffusion extracellular to periplasm, no gene assigned.
- ATP [cytosol] + H2O [cytosol] + L-valine [periplasm] → ADP [cytosol] + H+ [cytosol] + phosphate [cytosol] + L-valine [cytosol]. L-valine transport via ABC system, periplasmatic, no gene assigned.
- H+ [periplasm] + L-valine [periplasm] ⇌ H+ [cytosol] + L-valine [cytosol]. L-valine reversible transport via proton symport, periplasmatic, no gene assigned.
- Xanthine [extracellular space] ⇌ Xanthine [periplasm]. Xanthine diffusion extracellular to periplasm, no gene assigned.
- H+ [periplasm] + Xanthine [periplasm] → H+ [cytosol] + Xanthine [cytosol]. xanthine transport in via proton symport, periplasmatic, no gene assigned.
- xanthosine [extracellular space] ⇌ xanthosine [periplasm]. xanthosine diffusion extracellular to periplasm, no gene assigned.
- H+ [periplasm] + xanthosine [periplasm] ⇌ H+ [cytosol] + xanthosine [cytosol]. Xanthosine transport via proton symport (periplasm), periplasmatic, no gene assigned.
- aldehydo-D-xylose [extracellular space] ⇌ aldehydo-D-xylose [periplasm]. aldehydo-D-xylose diffusion extracellular to periplasm, no gene assigned.
- ATP [cytosol] + H2O [cytosol] + aldehydo-D-xylose [periplasm] → ADP [cytosol] + H+ [cytosol] + phosphate [cytosol] + aldehydo-D-xylose [cytosol]. D-xylose transport via ABC system, periplasmatic, no gene assigned.
- aldehydo-D-xylose [periplasm] ⇌ aldehydo-D-xylose [cytosol]. D-Xylose Reversible Transport, periplasmatic, no gene assigned.
- Zinc [extracellular space] ⇌ Zinc [periplasm]. Zinc diffusion extracellular to periplasm, no gene assigned.
- ATP [cytosol] + H2O [cytosol] + Zinc [periplasm] → ADP [cytosol] + H+ [cytosol] + phosphate [cytosol] + Zinc [cytosol]. zinc transport via ABC system, periplasmatic (EC 3.6.3.5), no gene assigned.

Subsystem: Transport, periplasmatic